L-methionine biosynthesis I in Acutalibacter muris
Subsystem of KB18 (AGStecher/OMM12-Resource), a genome-scale metabolic model of Acutalibacter muris. It holds 20 reactions and 4 genes.

1. Succinyl-CoA:L-homoserine O-succinyltransferase, EC 2.3.1.46
   L-Homoserine + Succinyl-CoA → CoA + O-Succinyl-L-homoserine  (cytosol)
   Genes: QQR28985_1

2. O-Succinyl-L-homoserine succinate-lyase (adding cysteine), EC 2.5.1.48
   H+ + Succinate + Cystathionine ⇌ L-Cysteine + O-Succinyl-L-homoserine  (cytosol)
   Genes: QQR29623_1

3. L-Cysteine hydrogen-sulfide-lyase (deaminating; pyruvate-forming), EC 4.4.1.1, 4.2.1.15
   H2O + L-Cysteine → Pyruvate + H+ + NH3 + H2S  (cytosol)
   Genes: QQR29007_1 or QQR29623_1

4. L-Cystine L-Cysteine-lyase (deaminating), EC 4.4.1.1, 4.2.1.15
   H2O + L-Cystine ⇌ Pyruvate + NH3 + Thiocysteine  (cytosol)
   Genes: QQR29007_1 or QQR29623_1

5. O4-succinyl-L-homoserine:hydrogen sulfide S-(3-amino-3-carboxypropyl)transferase, EC 2.5.1.48
   H2S + O-Succinyl-L-homoserine ⇌ Succinate + Homocysteine  (cytosol)
   Genes: QQR29623_1

6. O4-succinyl-L-homoserine:L-selenocysteine Se-(3-amino-3-carboxypropyl)transferase, EC 2.5.1.48
   Selenocysteine + O-Succinylhomoserine ⇌ H+ + Succinate + Selenocystathionine  (cytosol)
   Genes: QQR29623_1

7. O-Succinyl-L-homoserine succinate-lyase (adding cysteine), EC 2.5.1.48
   L-Cysteine + O-Succinyl-L-homoserine ⇌ H+ + Succinate + (2R)-2-azaniumyl-4-{[(2R)-2-azaniumyl-2-carboxylatoethyl]sulfanyl}butanoate  (cytosol)
   Genes: QQR29623_1

8. L-cystathionine L-homocysteine-lyase (deaminating; pyruvate-forming), EC 4.4.1.13, 4.4.1.6, 4.4.1.8
   H2O + (2R)-2-azaniumyl-4-{[(2R)-2-azaniumyl-2-carboxylatoethyl]sulfanyl}butanoate → Pyruvate + NH3 + Homocysteine  (cytosol)
   Genes: QQR29007_1 or QQR29623_1

9. 5-Methyltetrahydrofolate:L-homocysteine S-methyltransferase, EC 2.1.1.13
   Homocysteine + 5-Methyltetrahydrofolate → L-Methionine + Tetrahydrofolate  (cytosol)
   Genes: QQR30056_1

10. 5-Methyltetrahydropteroyltri-L-glutamate:L-homocysteine S-methyltransferase, EC 2.1.1.14
   Homocysteine + 5-Methyltetrahydropteroyltri-L-glutamate → L-Methionine + Tetrahydropteroyltri-L-glutamate  (cytosol)

11. 5-methyltetrahydropteroyltri-L-glutamate:L-selenohomocysteine Se-methyltransferase, EC 2.1.1.13
   5-Methyltetrahydropteroyltri-L-glutamate + Selenohomocysteine ⇌ Tetrahydropteroyltri-L-glutamate + Selenomethionine  (cytosol)
   Genes: QQR30056_1

12. Selenocystathionine L-homocysteine-lyase (deaminating), EC 4.4.1.13, 4.4.1.6, 4.4.1.8
   H2O + Selenocystathionine → Pyruvate + NH3 + Selenohomocysteine  (cytosol)
   Genes: QQR29007_1 or QQR29623_1

13. O-Acetylhomoserine succinate-lyase (adding cysteine), EC 2.5.1.48
   Selenocysteine + O-Acetylhomoserine ⇌ H+ + Acetate + Selenocystathionine  (cytosol)
   Genes: QQR29623_1

14. O-Acetyl-L-homoserine succinate-lyase (adding cysteine), EC 2.5.1.48
   O-Acetyl-L-homoserine + L-Cysteine ⇌ H+ + Acetate + Cystathionine  (cytosol)
   Genes: QQR29623_1

15. Cystathionine L-homocysteine-lyase (deaminating), EC 4.4.1.13, 4.4.1.6, 4.4.1.8
   H2O + Cystathionine → Pyruvate + NH3 + Homocysteine  (cytosol)
   Genes: QQR29007_1 or QQR29623_1

16. O-phosphorylhomoserine:selenocysteine Se-(3-amino-3-carboxypropyl)transferase, EC 2.5.1.48
   Selenocysteine + O-Phosphorylhomoserine ⇌ H+ + Phosphate + Selenocystathionine  (cytosol)
   Genes: QQR29623_1

17. O-succinylhomoserine lyase (methanethiol), EC 2.5.1.48
   MTTL + O-Succinyl-L-homoserine → H+ + L-Methionine + Succinate  (cytosol)
   Genes: QQR29623_1

18. S-Alkyl-L-cysteine alkylthiol-lyase (deaminating), EC 4.4.1.13, 4.4.1.6, 4.4.1.8
   H+ + H2O + S-Alkyl-L-cysteine → Pyruvate + NH3 + Alkyl thiol  (cytosol)
   Genes: QQR29007_1 or QQR29623_1

19. RS-CH2-CH(NH3+)COO- thiol-lyase (deaminating), EC 4.4.1.13, 4.4.1.6, 4.4.1.8
   H+ + H2O + S-Aryl-L-cysteine → Pyruvate + NH3 + RSH  (cytosol)
   Genes: QQR29007_1 or QQR29623_1

20. O-phosphorylhomoserine:selenocysteine Se-(3-amino-3-carboxypropyl)transferase, EC 2.5.1.48
   O-Phospho-L-homoserine + Selenocysteine → Phosphate + Selenocystathionine  (cytosol)
   Genes: QQR29623_1

Genes: QQR29007_1, QQR29623_1, QQR30056_1, QQR28985_1